Citrate cycle (TCA cycle) in Candidatus Gastranaerophilales sp2 (metagenomic species pangenome msp_0838)
Subsystem of Gut microbiome atlas model msp_0838, a genome-scale metabolic model of Candidatus Gastranaerophilales sp2 (metagenomic species pangenome msp_0838). It holds 5 reactions.
The model file names no subsystems; reactions are grouped by the subsystem or pathway that their identifiers have in BiGG, VMH, KEGG or MetaCyc, so a group may be only a fragment of its pathway.

reaction | equation | compartment | EC | gene rule | PMID
rxn00248: (S)-malate:NAD+ oxidoreductase | NAD + L-Malate <=> NADH + Oxaloacetate + H+ | cytosol | 1.1.1.37 | - | -
rxn00250: Pyruvate:carbon-dioxide ligase (ADP-forming) | ATP + Pyruvate + H2CO3 <=> ADP + Phosphate + Oxaloacetate + H+ | cytosol | 6.4.1.1 | - | -
rxn00505: Isocitrate:NAD+ oxidoreductase (decarboxylating) | NAD + Isocitrate => NADH + CO2 + 2-Oxoglutarate | cytosol | 1.1.1.41, 1.1.1.286 | - | -
rxn14048: 2-oxoglutarate:ferredoxin oxidoreductase (decarboxylating) | CoA + 2-Oxoglutarate + 2 Oxidizedferredoxin => CO2 + 2 H+ + Succinyl-CoA + 2 Reducedferredoxin | cytosol | 1.2.7.3 | - | -
rxn00799: (S)-Malate hydro-lyase | L-Malate <=> H2O + Fumarate | cytosol | 4.2.1.2 | - | -